One subsystem of model_project_jg_please_work (BioSystemsUM/biomeneco), a genome-scale metabolic model of an organism or community that the file does not name: 7 reactions and 9 genes.

- alpha-D-Glucose + ATP <=> ADP + alpha-D-Glucose 6-phosphate + H+ in the inlasmic. ATP + alpha-D-Glucose <=> ADP + alpha-D-Glucose 6-phosphate (EC 2.7.1.1, 2.7.1.2), encoded by WP_010873261.1 or WP_010873839.1.
- D-Glucose 1-phosphate <=> alpha-D-Glucose 6-phosphate in the inlasmic. D-Glucose 1-phosphate <=> alpha-D-Glucose 6-phosphate (EC 5.4.2.2, 5.4.2.5), encoded by WP_041426079.1 or WP_010874179.1.
- D-Tagatose 6-phosphate + UTP <=> UDP + D-Tagatose 1,6-bisphosphate + H+ in the inlasmic. UTP + D-Tagatose 6-phosphate <=> UDP + D-Tagatose 1,6-bisphosphate (EC 2.7.1.11), encoded by WP_010871475.1 or WP_010873994.1.
- CTP + D-Tagatose 6-phosphate <=> D-Tagatose 1,6-bisphosphate + CDP + H+ in the inlasmic. CTP + D-Tagatose 6-phosphate <=> CDP + D-Tagatose 1,6-bisphosphate (EC 2.7.1.11), encoded by WP_010871475.1 or WP_010873994.1.
- ITP + D-Tagatose 6-phosphate <=> D-Tagatose 1,6-bisphosphate + IDP + H+ in the inlasmic. ITP + D-Tagatose 6-phosphate <=> IDP + D-Tagatose 1,6-bisphosphate (EC 2.7.1.11), encoded by WP_010871475.1 or WP_010873994.1.
- D-Tagatose 6-phosphate + ATP <=> D-Tagatose 1,6-bisphosphate + ADP + H+ in the inlasmic. D-Tagatose 6-phosphate + ATP <=> D-Tagatose 1,6-bisphosphate + ADP (EC 2.7.1.144, 2.7.1.56, 2.7.1.11), encoded by WP_010871475.1 or WP_010873994.1.
- UDP-glucose <=> UDP-alpha-D-galactose in the inlasmic. UDP-glucose <=> UDP-alpha-D-galactose (EC 5.1.3.2), encoded by WP_010871549.1 or WP_010872578.1 or WP_010871561.1.

Subsystem: Galactose metabolism